De Novo Triacylglycerol Biosynthesis TG(16:0/18:1(11Z)/22:5(4Z,7Z,10Z,13Z,16Z)) (SMP0089227, PW090247)

Organism: Rattus norvegicus
Category: Metabolic

Description:
A triglyceride (TG, triacylglycerol, TAG, or triacylglyceride) is an ester derived from glycerol and three fatty acids. Triglycerides are the main constituents of body fat in humans and other animals, as well as vegetable fat. They are also present in the blood to enable the bidirectional transference of adipose fat and blood glucose from the liver, and are a major component of human skin oils (Wikipedia). De novo biosynthesis of triglycerides is also known as the phosphatidic acid pathway, and it is mainly associated with the liver and adipose tissue. All membrane-localized enzymes are coloured dark green in the image. First, dihydroxyacetone phosphate (or glycerone phosphate) from glycolysis is used by the cytosolic enzyme glycerol-3-phosphate dehydrogenase [NAD(+)] to synthesize sn-glycerol 3-phosphate. Second, the mitochondrial outer membrane enzyme glycerol-3-phosphate acyltransferase esterifies an acyl-group to the sn-1 position of sn-glycerol 3-phosphate to form 1-acyl-sn-glycerol 3-phosphate (lysophosphatidic acid or LPA). The next three steps are localized to the endoplasmic reticulum membrane. The enzyme 1-acyl-sn-glycerol-3-phosphate acyltransferase converts LPA into phosphatidic acid (1,2-diacyl-sn-glycerol 3-phosphate) by esterifying an acyl-group to the sn-2 position of the glycerol backbone. Next, magnesium-dependent phosphatidate phosphatase catalyzes the conversion of phosphatidic acid into diacylglycerol. Last, the enzyme diacylglycerol O-acyltransferase synthesizes triacylglycerol from diacylglycerol and a fatty acyl-CoA.

Reactions:
1. NADH + Dihydroxyacetone phosphate + Hydrogen Ion => NAD + Glycerol 3-phosphate; catalyst: Glycerol-3-phosphate dehydrogenase [NAD(+)], cytoplasmic (Gpd1l)
2. Palmityl-CoA + Glycerol 3-phosphate => Coenzyme A + LPA(16:0/0:0); catalyst: Glycerol-3-phosphate acyltransferase 2, mitochondrial (Gpat2)
3. Transport: LPA(16:0/0:0) [Mitochondrial Outer Membrane] => LPA(16:0/0:0) [Endoplasmic Reticulum Membrane]
4. LPA(16:0/0:0) + cis-Vaccenoyl-CoA => Coenzyme A + PA(16:0/18:1(11Z)); catalyst: 1-acylglycerol-3-phosphate O-acyltransferase 1
5. Water + PA(16:0/18:1(11Z)) => DG(16:0/18:1(11Z)/0:0) + Phosphate; catalyst: Lipin 2
6. Osbondoyl-CoA + DG(16:0/18:1(11Z)/0:0) => Coenzyme A + TG(16:0/18:1(11Z)/22:5(4Z,7Z,10Z,13Z,16Z)); catalyst: Diacylglycerol O-acyltransferase (Dgat1)

Linked pathways:
Glycolysis via Dihydroxyacetone phosphate

Proteins:
Glycerol-3-phosphate dehydrogenase [NAD(+)] (Gpd1l, D3ZAP9); Glycerol-3-phosphate acyltransferase 2, mitochondrial (Gpat2, D3ZI76); 1-acylglycerol-3-phosphate O-acyltransferase 1; Lipin 2; Diacylglycerol O-acyltransferase 1 (Dgat1, Q9ERM3)

Metabolites:
Coenzyme A; DG(16:0/18:1(11Z)/0:0); Dihydroxyacetone phosphate; Glycerol 3-phosphate; Hydrogen Ion; LPA(16:0/0:0); NAD; NADH; Osbondoyl-CoA; PA(16:0/18:1(11Z)); Palmityl-CoA; Phosphate; TG(16:0/18:1(11Z)/22:5(4Z,7Z,10Z,13Z,16Z)); Water; cis-Vaccenoyl-CoA